# Cysteine and methionine metabolism - Vibrio sp. HB236076
KEGG pathway vih00270
Organism: Vibrio sp. HB236076 (Prokaryotes > Bacteria > other Gammaproteobacteria > Vibrio)
Genes are placed on KEGG's reference pathway by orthology. The organism may not use every step.
Only part of this genome's gene assignments is listed here.
Class: Metabolism > Amino acid metabolism

Cysteine and methionine are sulfur-containing amino acids. Cysteine is synthesized from serine through different pathways in different organism groups. In bacteria and plants, cysteine is converted from serine (via acetylserine) by transfer of hydrogen sulfide. In animals, methionine-derived homocysteine is used as sulfur source and its condensation product with serine (cystathionine) is converted to cysteine. Cysteine is metabolized to pyruvate in multiple routes. Methionine is an essential amino acid, which animals cannot synthesize. In bacteria and plants, methionine is synthesized from aspartate. S-Adenosylmethionine (SAM), synthesized from methionine and ATP, is a methyl group donor in many important transfer reactions including DNA methylation for regulation of gene expression. SAM may also be used to regenerate methionine in the methionine salvage pathway.

Cysteine biosynthesis, serine => cysteine (module M00021, complete in this genome):
1. L-Serine <=> O-Acetyl-L-serine. L-Serine + Acetyl-CoA <=> O-Acetyl-L-serine + CoA (R00586, EC 2.3.1.30). Catalysed by serine O-acetyltransferase: cysE (AB0763_00905).
2. O-Acetyl-L-serine + Hydrogen sulfide => L-Cysteine. O-Acetyl-L-serine + Hydrogen sulfide <=> L-Cysteine + Acetate (R00897, EC 2.5.1.47). Catalysed by cysteine synthase: AB0763_00760.

Methionine biosynthesis, aspartate => homoserine => methionine (module M00017, partly present):
1. L-Aspartate => 4-Phospho-L-aspartate. ATP + L-Aspartate <=> ADP + 4-Phospho-L-aspartate (R00480, EC 2.7.2.4). Catalysed by aspartate kinase: lysC (AB0763_02570); bifunctional aspartokinase / homoserine dehydrogenase 1: thrA (AB0763_03610).
2. 4-Phospho-L-aspartate => L-Aspartate 4-semialdehyde. Reaction R02291.
3. L-Aspartate 4-semialdehyde <=> L-Homoserine. L-Homoserine + NAD+ <=> L-Aspartate 4-semialdehyde + NADH + H+ (R01773, EC 1.1.1.3). Catalysed by bifunctional aspartokinase / homoserine dehydrogenase 1: thrA. Alternatively: L-Homoserine + NADP+ <=> L-Aspartate 4-semialdehyde + NADPH + H+ (R01775, EC 1.1.1.3). Catalysed by bifunctional aspartokinase / homoserine dehydrogenase 1: thrA.
4. L-Homoserine <=> O-Succinyl-L-homoserine. Succinyl-CoA + L-Homoserine <=> CoA + O-Succinyl-L-homoserine (R01777, EC 2.3.1.46). Catalysed by homoserine O-succinyltransferase/O-acetyltransferase: metA (AB0763_07225).
5. O-Succinyl-L-homoserine => L-Cystathionine. O-Succinyl-L-homoserine + L-Cysteine <=> L-Cystathionine + Succinate (R03260, EC 2.5.1.48). Catalysed by cystathionine gamma-synthase: AB0763_02110.
6. From the product of step 3: L-Homoserine => O-Phospho-L-homoserine. ATP + L-Homoserine <=> ADP + O-Phospho-L-homoserine (R01771, EC 2.7.1.39). Catalysed by homoserine kinase: thrB (AB0763_03615).
7. O-Phospho-L-homoserine => L-Cystathionine. Reaction R13363.
8. L-Cystathionine => L-Homocysteine. Reaction R01286.
9. L-Homocysteine => L-Methionine. 5-Methyltetrahydrofolate + L-Homocysteine <=> Tetrahydrofolate + L-Methionine (R00946, EC 2.1.1.13). Catalysed by 5-methyltetrahydrofolate--homocysteine methyltransferase: metH (AB0763_02560).

Further reactions:
L-Methionine => S-Adenosyl-L-methionine. Orthophosphate + Diphosphate + S-Adenosyl-L-methionine <=> ATP + L-Methionine + H2O (R00177, EC 2.5.1.6). Catalysed by S-adenosylmethionine synthetase: metK (AB0763_11520).
5'-Methylthioadenosine => S-Methyl-5-thio-D-ribose 1-phosphate. 5'-Methylthioadenosine + Orthophosphate <=> Adenine + S-Methyl-5-thio-D-ribose 1-phosphate (R01402, EC 2.4.2.28). Catalysed by purine-nucleoside/S-methyl-5'-thioadenosine phosphorylase / adenosine deaminase: pgeF (AB0763_03900).
L-Homocysteine => L-Methionine. S-Methyl-L-methionine + L-Homocysteine <=> 2 L-Methionine (R11063, EC 2.1.1.10). Catalysed by homocysteine S-methyltransferase: mmuM (AB0763_05315).
L-Homoserine => O-Acetyl-L-homoserine. Acetyl-CoA + L-Homoserine <=> CoA + O-Acetyl-L-homoserine (R01776, EC 2.3.1.31). Catalysed by homoserine O-succinyltransferase/O-acetyltransferase: metA.
O-Acetyl-L-homoserine => L-Homocysteine. O-Acetyl-L-homoserine + Thiosulfate + Thioredoxin + H+ <=> L-Homocysteine + Sulfite + Thioredoxin disulfide + Acetate (R02026). Catalysed by cystathionine gamma-synthase: AB0763_02110.
O-Acetyl-L-homoserine => L-Cystathionine. O-Acetyl-L-homoserine + L-Cysteine <=> L-Cystathionine + Acetate (R03217, EC 2.5.1.48). Catalysed by cystathionine gamma-synthase: AB0763_02110.
O-Succinyl-L-homoserine => 2-Oxobutanoate. O-Succinyl-L-homoserine + H2O <=> 2-Oxobutanoate + Succinate + Ammonia (R00999, EC 2.5.1.48). Catalysed by cystathionine gamma-synthase: AB0763_02110.
(S)-2-Aminobutanoate => gamma-L-Glutamyl-L-2-aminobutyrate. ATP + L-Glutamate + (S)-2-Aminobutanoate <=> ADP + Orthophosphate + gamma-L-Glutamyl-L-2-aminobutyrate (R10993, EC 6.3.2.2). Catalysed by glutamate---cysteine ligase: gshA (AB0763_11175).
O-Succinyl-L-homoserine => L-Homocysteine. O-Succinyl-L-homoserine + Hydrogen sulfide <=> L-Homocysteine + Succinate (R01288, EC 2.5.1.48). Catalysed by cystathionine gamma-synthase: AB0763_02110.
Mercaptopyruvate => Pyruvate. Mercaptopyruvate + Thioredoxin <=> Hydrogen sulfide + Pyruvate + Thioredoxin disulfide (R03105, EC 2.8.1.2). Catalysed by thiosulfate/3-mercaptopyruvate sulfurtransferase: AB0763_14060.
O-Phospho-L-serine <=> 3-Phosphonooxypyruvate. O-Phospho-L-serine + 2-Oxoglutarate <=> 3-Phosphonooxypyruvate + L-Glutamate (R04173, EC 2.6.1.52). Catalysed by phosphoserine aminotransferase: serC (AB0763_00780), serC (AB0763_07865).
3-Phosphonooxypyruvate <=> 3-Phospho-D-glycerate. 3-Phospho-D-glycerate + NAD+ <=> 3-Phosphonooxypyruvate + NADH + H+ (R01513, EC 1.1.1.95). Catalysed by D-3-phosphoglycerate dehydrogenase / 2-oxoglutarate reductase: serA (AB0763_11480).
O-Phospho-L-serine => L-Cysteine. O-Phospho-L-serine + Hydrogen sulfide <=> L-Cysteine + Orthophosphate (R07274, EC 2.5.1.47). Catalysed by cysteine synthase: AB0763_00760.
(2R)-3-Sulfolactate <=> 3-Sulfopyruvate. (2R)-3-Sulfolactate + NAD+ <=> 3-Sulfopyruvate + NADH + H+ (R07136, EC 1.1.1.37). Catalysed by malate dehydrogenase: mdh (AB0763_02725).

Modules complete in this genome:
Cysteine biosynthesis, serine => cysteine (M00021)
